Nitrogen metabolism in Aeromicrobium massiliense JC14
Subsystem of EMBL GEMs Aeromicrobium massiliense JC14, a genome-scale metabolic model of Aeromicrobium massiliense JC14. It holds 5 reactions and 4 genes.
The model file names no subsystems; reactions are grouped by the subsystem or pathway that their identifiers have in BiGG, VMH, KEGG or MetaCyc, so a group may be only a fragment of its pathway.

reaction | equation | compartment | EC | gene rule | PMID
ALLTN: Allantoinase | Allantoin + H2O => Allantoate + H+ | cytosol | 3.5.2.5 | WP_019144411.1 | -
CBMKr: Carbamate kinase | ATP + CO2 + Ammonium <=> ADP + Carbamoyl phosphate + 2 H+ | cytosol | 2.7.2.2 | WP_019145859.1 | -
NODOx: Nitric oxide dioxygenase | NADH + 2 Nitric oxide + 2 O2 => H+ + NAD+ + 2 Nitrate | cytosol | 1.14.12.17 | WP_019146239.1 or WP_049798283.1 | -
NODOy: Nitric oxide dioxygenase | NADPH + 2 Nitric oxide + 2 O2 => H+ + NADP+ + 2 Nitrate | cytosol | 1.14.12.17 | WP_019146239.1 or WP_049798283.1 | -
UGLYCH: Ureidoglycolate hydrolase | 2 H+ + H2O + (-)-Ureidoglycolate => CO2 + Glyoxylate + 2 Ammonium | cytosol | 3.5.3.19 | - | -